EMBL GEMs Methylobacterium populi BJ001: Glycolysis / Gluconeogenesis
Organism: Methylobacterium populi BJ001
17 reactions and 23 genes.
The model file names no subsystems; reactions are grouped by the subsystem or pathway that their identifiers have in BiGG, VMH, KEGG or MetaCyc, so a group may be only a fragment of its pathway.

reaction | equation | compartment | EC | gene rule | PMID
Alcohol dehydrogenase (ethanol, NADP) | Ethanol + Nicotinamide adenine dinucleotide phosphate ⇌ Acetaldehyde + H+ + Nicotinamide adenine dinucleotide phosphate - reduced | cytosol | 1.1.1.1, 1.1.1.184, 1.1.1.2 | MPOP_RS00775 or MPOP_RS01295 | -
Enolase | D-Glycerate 2-phosphate ⇌ H2O + Phosphoenolpyruvate | cytosol | 4.2.1.11 | eno | -
Pyruvate kinase | ADP + H+ + Phosphoenolpyruvate → ATP + Pyruvate | cytosol | 2.7.1.40 | fabF or pyk | -
Fructose-bisphosphate aldolase | D-Fructose 1,6-bisphosphate ⇌ Dihydroxyacetone phosphate + Glyceraldehyde 3-phosphate | cytosol | 4.1.2.13 | fba | -
Triose-phosphate isomerase | Dihydroxyacetone phosphate ⇌ Glyceraldehyde 3-phosphate | cytosol | 5.3.1.1 | MPOP_RS11600 or tpiA | -
Glyceraldehyde-3-phosphate dehydrogenase | Glyceraldehyde 3-phosphate + Nicotinamide adenine dinucleotide + Phosphate ⇌ 3-Phospho-D-glyceroyl phosphate + H+ + Nicotinamide adenine dinucleotide - reduced | cytosol | 1.2.1.59 | gap | -
Phosphoglycerate kinase | 3-Phospho-D-glycerate + ATP ⇌ 3-Phospho-D-glyceroyl phosphate + ADP | cytosol | 2.7.2.3 | MPOP_RS11600 | -
Fructose-bisphosphatase | D-Fructose 1,6-bisphosphate + H2O → D-Fructose 6-phosphate + Phosphate | cytosol | 3.1.3.11 | MPOP_RS04595 or glpX or hisN | -
Hexokinase (D-glucose:ATP) | ATP + D-Glucose → ADP + D-Glucose 6-phosphate + H+ | cytosol | 2.7.1.2 | MPOP_RS24280 | -
PEPCK re | GTP + Oxaloacetate → CO2 + GDP + Phosphoenolpyruvate | cytosol | 4.1.1.32 | MPOP_RS07975 | -
Phosphoglycerate mutase | D-Glycerate 2-phosphate ⇌ 3-Phospho-D-glycerate | cytosol | 5.4.2.12 | MPOP_RS06310 or MPOP_RS12145 or MPOP_RS15415 or MPOP_RS23760 | -
1,4-alpha-glucan branching enzyme (glycogen -> bglycogen) | Glycogen → Branching glycogen | cytosol | 2.4.1.18 | glgB | -
Glycogen phosphorylase | Branching glycogen + Phosphate → D-Glucose 1-phosphate | cytosol | 2.4.1.1 | MPOP_RS09935 | -
Glucose-1-phosphate adenylyltransferase | ATP + D-Glucose 1-phosphate + H+ → ADPglucose + Diphosphate | cytosol | 2.7.7.27 | galU | -
Glycogen synthase (ADPGlc) | ADPglucose → ADP + Glycogen + H+ | cytosol | 2.4.1.21 | glgA | -
Glycogen phosphorylase | Glycogen + Phosphate → D-Glucose 1-phosphate | cytosol | - | MPOP_RS09935 or glgB | -
Glycogen debranching enzyme (bglycogen -> glycogen) | Branching glycogen → Glycogen | cytosol | 2.4.1.18 | glgX | -

Genes: MPOP_RS00775, MPOP_RS01295, eno, fba, MPOP_RS04595, glpX, hisN, gap, glgB, MPOP_RS09935, glgA, glgX, galU, MPOP_RS24280, MPOP_RS07975, MPOP_RS11600, MPOP_RS06310, MPOP_RS12145, MPOP_RS15415, MPOP_RS23760, fabF, pyk, tpiA